One subsystem of Lactobacillus delbrueckii subsp. bulgaricus ATCC 11842 (Tjmoutinho/Lactobacillus), a genome-scale metabolic model of Lactobacillus delbrueckii subsp. bulgaricus ATCC 11842 = JCM 1002: 12 reactions and 10 genes.
The model file names no subsystems; reactions are grouped by the subsystem or pathway that their identifiers have in BiGG, VMH, KEGG or MetaCyc, so a group may be only a fragment of its pathway.

reaction | equation | compartment | EC | gene rule | PMID
CDP-3,6-dideoxy-D-glucose 2-epimerase | CDPparatose <-> CDPtyvelose | cytosol | 5.1.3.10 | 390333_._7_._peg_._502 | -
N-Acetyl-D-glucosamine-6-phosphate amidohydrolase | H2O + N-Acetyl-D-glucosamine 6-phosphate <-> Acetate + D-Glucosamine phosphate | cytosol | 3.5.1.25 | 390333_._7_._peg_._177 | -
D-glucosamine-6-phosphate aminohydrolase (ketol isomerizing) | H2O + D-Glucosamine phosphate -> NH3 + D-fructose-6-phosphate | cytosol | 3.5.99.6 | 390333_._7_._peg_._1918 | -
D-Glucosamine 1-phosphate 1,6-phosphomutase | D-Glucosamine1-phosphate <-> D-Glucosamine phosphate | cytosol | 5.4.2.10 | 390333_._7_._peg_._601 | -
UDP-N-acetylmuramate:NADP+ oxidoreductase | NADP + UDP-MurNAc <-> NADPH + H+ + UDP-N-acetylglucosamine enolpyruvate | cytosol | 1.1.1.158, 1.3.1.98 | 390333_._7_._peg_._593 | -
Phosphoenolpyruvate:UDP-N-acetyl-D-glucosamine 1-carboxyvinyl-transferase | UDP-N-acetylglucosamine + Phosphoenolpyruvate <-> Phosphate + UDP-N-acetylglucosamine enolpyruvate | cytosol | 2.5.1.7 | 390333_._7_._peg_._316 | -
Acetyl-CoA:D-glucosamine-1-phosphate N-acetyltransferase | Acetyl-CoA + D-Glucosamine1-phosphate -> CoA + H+ + N-Acetyl-D-glucosamine1-phosphate | cytosol | 2.3.1.157 | 390333_._7_._peg_._309 and 390333_._7_._peg_._309 | -
UTP:N-acetyl-alpha-D-glucosamine-1-phosphate uridylyltransferase | UTP + N-Acetyl-D-glucosamine1-phosphate <-> PPi + UDP-N-acetylglucosamine | cytosol | 2.7.7.23 | 390333_._7_._peg_._309 and 390333_._7_._peg_._309 | -
UDP-N-acetyl-D-glucosamine 2-epimerase | H2O + UDP-N-acetylglucosamine -> UDP + N-Acetyl-D-mannosamine | cytosol | 3.2.1.183, 5.1.3.14 | 390333_._7_._peg_._502 | -
UDP-N-acetyl-D-glucosamine 4-epimerase | UDP-N-acetylglucosamine <-> UDP-N-acetyl-D-galactosamine | cytosol | 5.1.3.2, 5.1.3.7 | 390333_._7_._peg_._1602 | -
UDP-N-acetyl-D-glucosamine 2-epimerase | UDP-N-acetylglucosamine <-> UDP-N-acetyl-D-mannosamine | cytosol | 5.1.3.14 | 390333_._7_._peg_._502 | -
ATP:D-galacturonate 1-phosphotransferase | ATP + D-Galacturonate <-> ADP + H+ + D-Galacturonate 1-phosphate | cytosol | 2.7.1.44 | 390333_._7_._peg_._465 or 390333_._7_._peg_._466 | -

Genes: 390333_._7_._peg_._502, 390333_._7_._peg_._1602, 390333_._7_._peg_._177, 390333_._7_._peg_._1918, 390333_._7_._peg_._593, 390333_._7_._peg_._316, 390333_._7_._peg_._309, 390333_._7_._peg_._465, 390333_._7_._peg_._466, 390333_._7_._peg_._601

Subsystem: Amino sugar and nucleotide sugar metabolism